Terpenoid backbone biosynthesis - Capnocytophaga sp. H2931
KEGG pathway capq00900
Organism: Capnocytophaga sp. H2931 (Prokaryotes > Bacteria > Bacteroidota > Capnocytophaga)
Derived from the reference map by orthology, which does not show that the pathway is active here.
Class: Metabolism > Metabolism of terpenoids and polyketides

Terpenoids, also known as isoprenoids, are a large class of natural products consisting of isoprene (C5) units. There are two biosynthetic pathways, the mevalonate pathway and the non-mevalonate pathway or the MEP/DOXP pathway, for the terpenoid building blocks: isopentenyl diphosphate (IPP) and dimethylallyl diphosphate (DMAPP). The action of prenyltransferases then generates higher-order building blocks: geranyl diphosphate (GPP), farsenyl diphosphate (FPP), and geranylgeranyl diphosphate (GGPP), which are the precursors of monoterpenoids (C10), sesquiterpenoids (C15), and diterpenoids (C20), respectively. Condensation of these building blocks gives rise to the precursors of sterols (C30) and carotenoids (C40). The MEP/DOXP pathway is absent in higher animals and fungi, but in green plants the MEP/DOXP and mevalonate pathways co-exist in separate cellular compartments. The MEP/DOXP pathway, operating in the plastids, is responsible for the formation of essential oil monoterpenes and linalyl acetate, some sesquiterpenes, diterpenes, and carotenoids and phytol. The mevalonate pathway, operating in the cytosol, gives rise to triterpenes, sterols, and most sesquiterpenes.

## C10-C20 isoprenoid biosynthesis, bacteria (module M00364, complete in this genome)
1. Dimethylallyl diphosphate + Isopentenyl diphosphate => Geranyl diphosphate. Dimethylallyl diphosphate + Isopentenyl diphosphate <=> Diphosphate + Geranyl diphosphate (R01658, EC 2.5.1.1). Catalysed by geranylgeranyl diphosphate synthase, type II: CGC52_01345.
2. Geranyl diphosphate + Isopentenyl diphosphate => trans,trans-Farnesyl diphosphate. Geranyl diphosphate + Isopentenyl diphosphate <=> Diphosphate + trans,trans-Farnesyl diphosphate (R02003, EC 2.5.1.10). Catalysed by geranylgeranyl diphosphate synthase, type II: CGC52_01345.
3. trans,trans-Farnesyl diphosphate + Isopentenyl diphosphate => Geranylgeranyl diphosphate. trans,trans-Farnesyl diphosphate + Isopentenyl diphosphate <=> Diphosphate + Geranylgeranyl diphosphate (R02061, EC 2.5.1.29). Catalysed by geranylgeranyl diphosphate synthase, type II: CGC52_01345.

## Further reactions
- (S)-3-Hydroxy-3-methylglutaryl-CoA <=> (R)-Mevalonate. (R)-Mevalonate + CoA + 2 NAD+ <=> (S)-3-Hydroxy-3-methylglutaryl-CoA + 2 NADH + 2 H+ (R02081, EC 1.1.1.88). Catalysed by hydroxymethylglutaryl-CoA reductase: CGC52_02155.
- (R)-Mevalonate => (R)-5-Phosphomevalonate. ATP + (R)-Mevalonate <=> ADP + (R)-5-Phosphomevalonate (R02245, EC 2.7.1.36). Catalysed by mevalonate kinase: CGC52_07620.
- Isopentenyl diphosphate <=> Dimethylallyl diphosphate (R01123, EC 5.3.3.2). Catalysed by isopentenyl-diphosphate Delta-isomerase: CGC52_03450.
- D-Glyceraldehyde 3-phosphate + Pyruvate <=> 1-Deoxy-D-xylulose 5-phosphate. Pyruvate + D-Glyceraldehyde 3-phosphate <=> 1-Deoxy-D-xylulose 5-phosphate + CO2 (R05636, EC 2.2.1.7). Catalysed by 1-deoxy-D-xylulose-5-phosphate synthase: CGC52_09585.
- (R)-5-Diphosphomevalonate => Isopentenyl diphosphate. ATP + (R)-5-Diphosphomevalonate <=> ADP + Orthophosphate + Isopentenyl diphosphate + CO2 (R01121, EC 4.1.1.33). Catalysed by diphosphomevalonate decarboxylase: CGC52_07625.
- trans,trans-Farnesyl diphosphate => di-trans,poly-cis-Undecaprenyl diphosphate. trans,trans-Farnesyl diphosphate + 8 Isopentenyl diphosphate <=> di-trans,poly-cis-Undecaprenyl diphosphate + 8 Diphosphate (R06447, EC 2.5.1.31). Catalysed by undecaprenyl diphosphate synthase: CGC52_02405.
- trans,trans-Farnesyl diphosphate => all-trans-Octaprenyl diphosphate. trans,trans-Farnesyl diphosphate + 5 Isopentenyl diphosphate <=> all-trans-Octaprenyl diphosphate + 5 Diphosphate (R09248, EC 2.5.1.90). Catalysed by octaprenyl-diphosphate synthase: CGC52_03840.
- S-Farnesyl protein => Protein C-terminal S-farnesyl-L-cysteine. S-Farnesyl protein + H2O <=> Protein C-terminal S-farnesyl-L-cysteine + Peptide (R09845, EC 3.4.24.84). Catalysed by STE24 endopeptidase: CGC52_07040.

## Modules complete in this genome
- C10-C20 isoprenoid biosynthesis, bacteria (M00364)
